Valine, leucine, and isoleucine metabolism in an organism or community that the file does not name
Subsystem of 32194617_MC_GEM (izzymgm/SBMLfiles_kbase), a genome-scale metabolic model of an organism or community that the file does not name. It holds 15 reactions and 10 genes.
The model file names no subsystems; reactions are grouped by the subsystem or pathway that their identifiers have in BiGG, VMH, KEGG or MetaCyc, so a group may be only a fragment of its pathway.

reaction | equation | compartment | EC | gene rule | PMID
L-threonine deaminase | L-Threonine → 2-Oxobutanoate + Ammonium | cytosol | 4.3.1.19 | SK141_RS08110 | -
2-aceto-2-hydroxybutanoate synthase | 2-Oxobutanoate + H+ + Pyruvate → (S)-2-Aceto-2-hydroxybutanoate + CO2 | cytosol | 2.2.1.6 | SK141_RS08120 and SK141_RS08125 | -
Ketol-acid reductoisomerase (2-Acetolactate) | (S)-2-Aceto-2-hydroxybutanoate + H+ + Nicotinamide adenine dinucleotide phosphate - reduced → (R)-2,3-Dihydroxy-3-methylpentanoate + Nicotinamide adenine dinucleotide phosphate | cytosol | 1.1.1.86 | SK141_RS08115 | -
Dihydroxy-acid dehydratase (2,3-dihydroxy-3-methylpentanoate) | (R)-2,3-Dihydroxy-3-methylpentanoate → (S)-3-Methyl-2-oxopentanoate + H2O | cytosol | 4.2.1.9 | SK141_RS00445 | -
Isoleucine transaminase | 2-Oxoglutarate + L-Isoleucine ⇌ (S)-3-Methyl-2-oxopentanoate + L-Glutamate | cytosol | 2.6.1.42 | SK141_RS03265 | -
Leucine transaminase | 2-Oxoglutarate + L-Leucine ⇌ 4-Methyl-2-oxopentanoate + L-Glutamate | cytosol | 2.6.1.42, 2.6.1.6, 2.6.1.67 | SK141_RS03265 | -
Valine transaminase | 2-Oxoglutarate + L-Valine ⇌ 3-Methyl-2-oxobutanoate + L-Glutamate | cytosol | 2.6.1.42, 2.6.1.6 | SK141_RS03265 | -
2-isopropylmalate synthase | 3-Methyl-2-oxobutanoate + Acetyl-CoA + H2O → 3-Carboxy-3-hydroxy-4-methylpentanoate + Coenzyme A + H+ | cytosol | 2.3.3.13 | SK141_RS09570 | -
2-isopropylmalate hydratase | 2-Isopropylmaleate + H2O ⇌ 3-Carboxy-3-hydroxy-4-methylpentanoate | cytosol | 4.2.1.33 | SK141_RS03490 and SK141_RS03495 | -
Acetolactate synthase | H+ + 2 Pyruvate → (S)-2-Acetolactate + CO2 | cytosol | 2.2.1.6 | SK141_RS08120 and SK141_RS08125 | -
Ketol-acid reductoisomerase (2,3-dihydroxy-3-methylbutanoate) | (S)-2-Acetolactate + H+ + Nicotinamide adenine dinucleotide phosphate - reduced → (R)-2,3-Dihydroxy-3-methylbutanoate + Nicotinamide adenine dinucleotide phosphate | cytosol | 1.1.1.383, 1.1.1.86 | SK141_RS08115 | -
Dihydroxy-acid dehydratase (2,3-dihydroxy-3-methylbutanoate) | (R)-2,3-Dihydroxy-3-methylbutanoate → 3-Methyl-2-oxobutanoate + H2O | cytosol | 4.2.1.9 | SK141_RS00445 | -
3-isopropylmalate dehydratase | 3-Carboxy-2-hydroxy-4-methylpentanoate ⇌ 2-Isopropylmaleate + H2O | cytosol | 4.2.1.33 | SK141_RS03490 and SK141_RS03495 | -
3-isopropylmalate dehydrogenase | 3-Carboxy-2-hydroxy-4-methylpentanoate + Nicotinamide adenine dinucleotide → 3-Carboxy-4-methyl-2-oxopentanoate + H+ + Nicotinamide adenine dinucleotide - reduced | cytosol | 1.1.1.85 | SK141_RS03485 | -
2-Oxo-4-methyl-3-carboxypentanoate decarboxylation | 3-Carboxy-4-methyl-2-oxopentanoate + H+ → 4-Methyl-2-oxopentanoate + CO2 | cytosol | 1.1.1.85 | - | -

Genes: SK141_RS08110, SK141_RS08115, SK141_RS08120, SK141_RS08125, SK141_RS03265, SK141_RS09570, SK141_RS03490, SK141_RS03495, SK141_RS00445, SK141_RS03485